One subsystem of . (ModelSEED/MicrobiomeNotebooks), a genome-scale metabolic model of Bacteroides fragilis: 6 reactions and 7 genes.
The model file names no subsystems; reactions are grouped by the subsystem or pathway that their identifiers have in BiGG, VMH, KEGG or MetaCyc, so a group may be only a fragment of its pathway.

1. Propanoyl-CoA:carbon-dioxide ligase (ADP-forming), EC 6.4.1.3
   ATP + Propionyl-CoA + H2CO3 -> ADP + Phosphate + H+ + D-methylmalonyl-CoA  (cytosol)
   Genes: (DNPFAC_12055 or DNPFAC_22340) and DNPFAC_12060

2. Methylmalonyl-CoA epimerase, EC 5.1.99.1
   L-methylmalonyl-CoA <-> D-methylmalonyl-CoA  (cytosol)
   Genes: DNPFAC_20955

3. L-Isoleucine:2-oxoglutarate aminotransferase, EC 2.6.1.42
   2-Oxoglutarate + L-Isoleucine <-> L-Glutamate + 3MOP  (cytosol)
   Genes: DNPFAC_01075

4. L-Valine:2-oxoglutarate aminotransferase, EC 2.6.1.42, 2.6.1.6
   2-Oxoglutarate + L-Valine <-> L-Glutamate + 3-Methyl-2-oxobutanoate  (cytosol)
   Genes: DNPFAC_01075

5. L-Leucine:2-oxoglutarate aminotransferase, EC 2.6.1.42, 2.6.1.6, 2.6.1.67
   2-Oxoglutarate + L-Leucine <-> L-Glutamate + 4MOP  (cytosol)
   Genes: DNPFAC_01075

6. (R)-Methylmalonyl-CoA CoA-carbonylmutase, EC 5.4.99.2
   Succinyl-CoA -> L-methylmalonyl-CoA  (cytosol)
   Genes: DNPFAC_23650 and DNPFAC_23645 and DNPFAC_23645

Subsystem: Valine, leucine and isoleucine degradation